Pathway: Cobalamin transport and metabolism - Corynebacterium ulcerans 05146
KEGG pathway cuz04980
Organism: Corynebacterium ulcerans 05146 (Prokaryotes > Bacteria > Actinomycetota > Corynebacterium)
Genes are placed on KEGG's reference pathway by orthology. The organism may not use every step.
Only part of this genome's gene assignments is listed here.
Class: Organismal Systems > Digestive system

[Interactions and regulation (reference wiring, genes placed by orthology)]
yvqK activates Cob(II)alamin by binding.
Cobamide coenzyme activates sbm/mutA.

[Genes]
metH (Cul05146_1187): Methionine synthase [K00548; EC 2.1.1.13]
yvqK (Cul05146_1873): Cob(I)yrinic acid a,c-diamide adenosyltransferase [K00798; EC 2.5.1.17]
sbm (Cul05146_1205): Methylmalonyl-CoA mutase large subunit [K01847; EC 5.4.99.2]
mutA (Cul05146_1206): Methylmalonyl-CoA mutase small subunit [K01847; EC 5.4.99.2]
